Cup4G11_base (Unsaif/metabolic_modelling_advancements): Pentose phosphate pathway
Organism: an organism or community that the file does not name
13 reactions and 14 genes.
The model file names no subsystems; reactions are grouped by the subsystem or pathway that their identifiers have in BiGG, VMH, KEGG or MetaCyc, so a group may be only a fragment of its pathway.

reaction | equation | compartment | EC | gene rule | PMID
FBA3: Sedoheptulose 1,7-bisphosphate D-glyceraldehyde-3-phosphate-lyase | Sedoheptulose 1,7-bisphosphate <=> Dihydroxyacetone phosphate + D-Erythrose 4-phosphate | cytosol | 4.1.2.13 | WP_043343944.1 | -
TALA: Transaldolase | Glyceraldehyde 3-phosphate + Sedoheptulose 7-phosphate <=> D-Erythrose 4-phosphate + D-Fructose 6-phosphate | cytosol | 2.2.1.2 | WP_043347416.1 | -
TKT2: Transketolase | D-Erythrose 4-phosphate + D-Xylulose 5-phosphate <=> D-Fructose 6-phosphate + Glyceraldehyde 3-phosphate | cytosol | 2.2.1.1 | WP_052494687.1 or (WP_043356370.1 and WP_043356372.1) | -
TKT1: Transketolase | Alpha-D-Ribose 5-phosphate + D-Xylulose 5-phosphate <=> Glyceraldehyde 3-phosphate + Sedoheptulose 7-phosphate | cytosol | 2.2.1.1 | WP_052494687.1 or (WP_043356370.1 and WP_043356372.1) | -
G6PDH2r: Glucose 6-phosphate dehydrogenase | D-Glucose 6-phosphate + NADP+ <=> 6-phospho-D-glucono-1,5-lactone + H+ + NADPH | cytosol | 1.1.1.49 | WP_043357470.1 | -
PGL: 6-phosphogluconolactonase | 6-phospho-D-glucono-1,5-lactone + H2O => 6-Phospho-D-gluconate + H+ | cytosol | 3.1.1.31 | WP_043357469.1 | -
EDD: 6-phosphogluconate dehydratase | 6-Phospho-D-gluconate => 2-Dehydro-3-deoxy-D-gluconate 6-phosphate + H2O | cytosol | 4.2.1.12 | WP_043355869.1 or WP_043357479.1 | -
EDA: 2-dehydro-3-deoxy-phosphogluconate aldolase | 2-Dehydro-3-deoxy-D-gluconate 6-phosphate => Glyceraldehyde 3-phosphate + Pyruvate | cytosol | 4.1.2.55 | WP_043355019.1 | -
GND: Phosphogluconate dehydrogenase | 6-Phospho-D-gluconate + NADP+ => CO2 + NADPH + D-Ribulose 5-phosphate | cytosol | 1.1.1.44 | WP_052495259.1 | -
RPE: Ribulose 5-phosphate 3-epimerase | D-Ribulose 5-phosphate <=> D-Xylulose 5-phosphate | cytosol | 5.1.3.1 | WP_006162583.1 | -
RPI: Ribose-5-phosphate isomerase | Alpha-D-Ribose 5-phosphate <=> D-Ribulose 5-phosphate | cytosol | 5.3.1.6 | WP_043347413.1 | -
G6PI: Glucose 6 phosphate isomerase | D-Glucose 6-phosphate <=> Beta D glucose 6 phosphate | cytosol | 5.3.1.9 | WP_043345927.1 | -
G6PBDH: Beta-D-Glucose-6-phosphate NADP+ 1-oxoreductase | NADP+ + Beta D glucose 6 phosphate => 6-phospho-D-glucono-1,5-lactone + H+ + NADPH | cytosol | 1.1.1.49 | WP_043357470.1 | -

Genes: WP_043355019.1, WP_043355869.1, WP_043357479.1, WP_043343944.1, WP_043357470.1, WP_043345927.1, WP_052495259.1, WP_043357469.1, WP_006162583.1, WP_043347413.1, WP_043347416.1, WP_052494687.1, WP_043356370.1, WP_043356372.1